Glycine, serine, alanine, and threonine metabolism in Selenomonas ruminantium AB3002
Subsystem of EMBL GEMs Selenomonas ruminantium AB3002, a genome-scale metabolic model of Selenomonas ruminantium AB3002. It holds 3 reactions and 2 genes.
The model file names no subsystems; reactions are grouped by the subsystem or pathway that their identifiers have in BiGG, VMH, KEGG or MetaCyc, so a group may be only a fragment of its pathway.

- L-Homoserine + Nicotinamide adenine dinucleotide <=> L-Aspartate 4-semialdehyde + H+ + Nicotinamide adenine dinucleotide - reduced in the cytosol. HSDx (EC 1.1.1.3), encoded by WP_029543541.1.
- L-Allo-threonine => Acetaldehyde + Glycine in the cytosol. L-allo-Threonine Aldolase (EC 4.1.2.5), encoded by WP_029542607.1.
- L-Threonine => Acetaldehyde + Glycine in the cytosol. Threonine aldolase (EC 4.1.2.5), encoded by WP_029542607.1.

Genes: WP_029543541.1, WP_029542607.1